Cardiolipin Biosynthesis CL(i-16:0/a-17:0/18:2(9Z,11Z)/25:0) (PW374988)

Organism: Homo sapiens
Category: Metabolic

Summary
Cardiolipin (CL) is an important component of the inner mitochondrial membrane where it constitutes about 20% of the total lipid composition. It is essential for the optimal function of numerous enzymes that are involved in mitochondrial energy metabolism (Wikipedia). Cardiolipin biosynthesis occurs mainly in the mitochondria, but there also exists an alternative synthesis route for CDP-diacylglycerol that takes place in the endoplasmic reticulum. This second route may supplement this pathway. All membrane-localized enzymes are coloured dark green in the image. First, dihydroxyacetone phosphate (or glycerone phosphate) from glycolysis is used by the cytosolic enzyme glycerol-3-phosphate dehydrogenase [NAD(+)] to synthesize sn-glycerol 3-phosphate. Second, the mitochondrial outer membrane enzyme glycerol-3-phosphate acyltransferase esterifies an acyl-group to the sn-1 position of sn-glycerol 3-phosphate to form 1-acyl-sn-glycerol 3-phosphate (lysophosphatidic acid or LPA). Third, the enzyme 1-acyl-sn-glycerol-3-phosphate acyltransferase converts LPA into phosphatidic acid (PA or 1,2-diacyl-sn-glycerol 3-phosphate) by esterifying an acyl-group to the sn-2 position of the glycerol backbone. PA is then transferred to the inner mitochondrial membrane to continue cardiolipin synthesis. Fourth, magnesium-dependent phosphatidate cytidylyltransferase catalyzes the conversion of PA into CDP-diacylglycerol. Fifth, CDP-diacylglycerol--glycerol-3-phosphate 3-phosphatidyltransferase synthesizes phosphatidylglycerophosphate (PGP). Sixth, phosphatidylglycerophosphatase and protein-tyrosine phosphatase dephosphorylates PGP to form phosphatidylglycerol (PG). Last, cardiolipin synthase catalyzes the synthesis of cardiolipin by transferring a phosphatidyl group from a second CDP-diacylglycerol to PG. It requires a divalent metal cation cofactor.

Reactions among these elements
1. Dihydroxyacetone phosphate + NADH => Glycerol 3-phosphate + NAD; enzyme: Glycerol-3-phosphate dehydrogenase [NAD(+)], cytoplasmic (GPD1)

Proteins
Glycerol-3-phosphate dehydrogenase [NAD(+)], cytoplasmic (GPD1, P21695); 1-Acyl-sn-glycerol-3-phosphate acyltransferase epsilon (AGPAT5, Q9NUQ2); Phosphatidate cytidylyltransferase 2 (CDS2, O95674); CDP-diacylglycerol--glycerol-3-phosphate 3-phosphatidyltransferase, mitochondrial (PGS1, Q32NB8); Phosphatidylglycerophosphatase and protein-tyrosine phosphatase 1 (PTPMT1, Q8WUK0); Cardiolipin synthase (CRLS1, Q9UJA2); Glycerol-3-phosphate acyltransferase

Genes in the diagram
GPAM

Metabolites
Anteisoheptadecanoyl-CoA; CDP-DG(i-16:0/a-17:0); Coenzyme A; Cytidine monophosphate; Cytidine triphosphate; Dihydroxyacetone phosphate; Glycerol 3-phosphate; Hydrogen Ion; Isohexadecanoyl-CoA; NAD; NADH; PG(16:0/16:0); Phosphate; Pyrophosphate; Water

References
PMID 16678169, PMID 21173190, PMID 22409430, PMID 18238778, PMID 16460752